One subsystem of AGORA2 Sarcina nov ERR1022347, a genome-scale metabolic model of Sarcina nov ERR1022347, version 2.01: 9 reactions and 12 genes.

- 5-amino-1-(5-phospho-D-ribosyl)imidazole-4-carboxylate + proton -> 5-amino-1-(5-phospho-D-ribosyl)imidazole + Carbon dioxide in the cytosol. 5aizc decarboxylase (EC 4.1.1.21), encoded by (unknown gene and ERR1022347.contigs.RAST.CDS.2862) or ERR1022347.contigs.RAST.CDS.2862.
- Adenosine + Water + proton -> Inosine + Ammonium in the cytosol. Adenosine Deaminase (EC 3.5.4.4), encoded by ERR1022347.contigs.RAST.CDS.467 or ERR1022347.contigs.RAST.CDS.621.
- Inosine + hydrogenphosphate <-> Hypoxanthine + alpha-D-Ribose 1-phosphate in the cytosol. Purine-Nucleoside Phosphorylase (Inosine) (EC 2.4.2.1, 2.4.2.15), encoded by ERR1022347.contigs.RAST.CDS.1911 or ERR1022347.contigs.RAST.CDS.632 or ERR1022347.contigs.RAST.CDS.885.
- Deoxyinosine + hydrogenphosphate <-> 2-Deoxy-D-ribose 1-phosphate + Hypoxanthine in the cytosol. Purine-Nucleoside Phosphorylase (Deoxyinosine) (EC 2.4.2.1, 2.4.2.4), encoded by ERR1022347.contigs.RAST.CDS.632 or ERR1022347.contigs.RAST.CDS.885 or ERR1022347.contigs.RAST.CDS.1911.
- 2-deoxyadenosine + hydrogenphosphate <-> 2-Deoxy-D-ribose 1-phosphate + Adenine in the cytosol. Purine-Nucleoside Phosphorylase (Deoxyadenosine) (EC 2.4.2.1), encoded by ERR1022347.contigs.RAST.CDS.1911 or ERR1022347.contigs.RAST.CDS.885 or ERR1022347.contigs.RAST.CDS.632.
- Deoxyguanosine + hydrogenphosphate <-> 2-Deoxy-D-ribose 1-phosphate + Guanine in the cytosol. Purine-Nucleoside Phosphorylase (Deoxyguanosine) (EC 2.4.2.1, 2.4.2.4), encoded by ERR1022347.contigs.RAST.CDS.885 or ERR1022347.contigs.RAST.CDS.632 or ERR1022347.contigs.RAST.CDS.1911.
- Guanosine + hydrogenphosphate <-> Guanine + alpha-D-Ribose 1-phosphate in the cytosol. Purine-Nucleoside Phosphorylase (Guanosine) (EC 2.4.2.1, 2.4.2.15), encoded by ERR1022347.contigs.RAST.CDS.632 or ERR1022347.contigs.RAST.CDS.885 or ERR1022347.contigs.RAST.CDS.1911.
- Water + IMP -> Inosine + hydrogenphosphate in the cytosol. 5-Nucleotidase (IMP) (EC 3.1.3.5, 3.1.3.99), encoded by ERR1022347.contigs.RAST.CDS.1465 or ERR1022347.contigs.RAST.CDS.1466.
- Diphosphate + Xanthosine 5-phosphate <-> 5-Phospho-alpha-D-ribose 1-diphosphate + Xanthine in the cytosol. Xanthine phosphoribosyltransferase, reversible (EC 2.4.2.22, 2.4.2.8), encoded by (ERR1022347.contigs.RAST.CDS.1480 or ERR1022347.contigs.RAST.CDS.71) or (ERR1022347.contigs.RAST.CDS.1801 or ERR1022347.contigs.RAST.CDS.964).

Genes: ERR1022347.contigs.RAST.CDS.2862, ERR1022347.contigs.RAST.CDS.467, ERR1022347.contigs.RAST.CDS.621, ERR1022347.contigs.RAST.CDS.1465, ERR1022347.contigs.RAST.CDS.1466, ERR1022347.contigs.RAST.CDS.1911, ERR1022347.contigs.RAST.CDS.885, ERR1022347.contigs.RAST.CDS.632, ERR1022347.contigs.RAST.CDS.1480, ERR1022347.contigs.RAST.CDS.71, ERR1022347.contigs.RAST.CDS.1801, ERR1022347.contigs.RAST.CDS.964

Subsystem: Purine catabolism